Tyrosine, Tryptophan, and Phenylalanine Metabolism in an organism or community that the file does not name
Subsystem of JX_bin_16_pep (JianfengLiu1/Biohydrogen_GEMs_iMeta), a genome-scale metabolic model of an organism or community that the file does not name. It holds 20 reactions and 15 genes.
The model file names no subsystems; reactions are grouped by the subsystem or pathway that their identifiers have in BiGG, VMH, KEGG or MetaCyc, so a group may be only a fragment of its pathway.

1. 3-deoxy-D-arabino-heptulosonate 7-phosphate synthetase (DDPA), EC 2.5.1.54
   D-Erythrose 4-phosphate + H2O + Phosphoenolpyruvate => 2-Dehydro-3-deoxy-D-arabino-heptonate 7-phosphate + Phosphate  (cytosol)
   Genes: JX_bin_16_GM000797

2. 3-dehydroquinate synthase (DHQS), EC 4.2.3.4
   2-Dehydro-3-deoxy-D-arabino-heptonate 7-phosphate => 3-Dehydroquinate + Phosphate  (cytosol)
   Genes: JX_bin_16_GM000164

3. 3-dehydroquinate dehydratase, irreversible (DHQTi), EC 4.2.1.10
   3-Dehydroquinate => 3-Dehydroshikimate + H2O  (cytosol)
   Genes: JX_bin_16_GM000107 or JX_bin_16_GM001204

4. Shikimate dehydrogenase (SHK3Dr), EC 1.1.1.25, 1.1.1.282
   3-Dehydroshikimate + H+ + NADPH <=> NADP+ + Shikimate  (cytosol)
   Genes: JX_bin_16_GM000687

5. Shikimate kinase (SHKK), EC 2.7.1.71
   ATP + Shikimate => ADP + H+ + Shikimate 5-phosphate  (cytosol)
   Genes: JX_bin_16_GM000164

6. 3-phosphoshikimate 1-carboxyvinyltransferase (PSCVT), EC 2.5.1.19
   Phosphoenolpyruvate + Shikimate 5-phosphate <=> 5-O-(1-Carboxyvinyl)-3-phosphoshikimate + Phosphate  (cytosol)
   Genes: JX_bin_16_GM000323

7. Chorismate synthase (CHORS), EC 4.2.3.5
   5-O-(1-Carboxyvinyl)-3-phosphoshikimate => Chorismate + Phosphate  (cytosol)
   Genes: JX_bin_16_GM000163

8. Anthranilate synthase (ANS), EC 4.1.3.27
   Chorismate + L-Glutamine => Anthranilate + L-Glutamate + H+ + Pyruvate  (cytosol)

9. Anthranilate phosphoribosyltransferase (ANPRT), EC 2.4.2.18
   Anthranilate + 5-Phospho-alpha-D-ribose 1-diphosphate => Diphosphate + N-(5-Phospho-D-ribosyl)anthranilate  (cytosol)
   Genes: JX_bin_16_GM000470

10. Phosphoribosylanthranilate isomerase (irreversible) (PRAIi), EC 5.3.1.24
   N-(5-Phospho-D-ribosyl)anthranilate => 1-(2-Carboxyphenylamino)-1-deoxy-D-ribulose 5-phosphate  (cytosol)
   Genes: JX_bin_16_GM000472

11. Indole-3-glycerol-phosphate synthase (IGPS), EC 4.1.1.48
   1-(2-Carboxyphenylamino)-1-deoxy-D-ribulose 5-phosphate + H+ => C'-(3-Indolyl)-glycerol 3-phosphate + CO2 + H2O  (cytosol)
   Genes: JX_bin_16_GM000471

12. Tryptophan synthase (indoleglycerol phosphate) (TRPS1), EC 4.2.1.20
   C'-(3-Indolyl)-glycerol 3-phosphate + L-Serine => Glyceraldehyde 3-phosphate + H2O + L-Tryptophan  (cytosol)
   Genes: JX_bin_16_GM000798 or (JX_bin_16_GM000798 and JX_bin_16_GM001450)

13. Tryptophan synthase (indoleglycerol phosphate) (TRPS3), EC 4.1.2.8, 4.2.1.20
   C'-(3-Indolyl)-glycerol 3-phosphate => Glyceraldehyde 3-phosphate + Indole  (cytosol)
   Genes: JX_bin_16_GM000798

14. Tryptophan synthase (indole) (TRPS2), EC 4.2.1.122, 4.2.1.20
   Indole + L-Serine => H2O + L-Tryptophan  (cytosol)

15. Phenylalanine transaminase (PHETA1), EC 2.6.1.1, 2.6.1.5, 2.6.1.57, 2.6.1.9
   2-Oxoglutarate + L-Phenylalanine <=> L-Glutamate + Phenylpyruvate  (cytosol)
   Genes: JX_bin_16_GM001347

16. Tyrosine transaminase (TYRTA), EC 2.6.1.1, 2.6.1.5, 2.6.1.57, 2.6.1.9
   2-Oxoglutarate + L-Tyrosine <=> 3-(4-Hydroxyphenyl)pyruvate + L-Glutamate  (cytosol)
   Genes: JX_bin_16_GM001347

17. Chorismate mutase (CHORM), EC 5.4.99.5
   Chorismate => Prephenate  (cytosol)
   Genes: JX_bin_16_GM000089 or JX_bin_16_GM000797 or JX_bin_16_GM001141

18. Prephenate dehydrogenase (PPND), EC 1.3.1.12
   NAD+ + Prephenate => 3-(4-Hydroxyphenyl)pyruvate + CO2 + NADH  (cytosol)
   Genes: JX_bin_16_GM000323

19. Quinate dehydrogenase (QUINDH), EC 1.1.1.24, 1.1.1.282
   NAD+ + Quinate => 3-Dehydroquinate + H+ + NADH  (cytosol)
   Genes: JX_bin_16_GM000687

20. Quinate dehydrogenase (NADP) (QUINDHyi)
   NADP+ + Quinate => 3-Dehydroquinate + H+ + NADPH  (cytosol)
   Genes: JX_bin_16_GM000687

Genes: JX_bin_16_GM000470, JX_bin_16_GM000089, JX_bin_16_GM000797, JX_bin_16_GM001141, JX_bin_16_GM000163, JX_bin_16_GM000164, JX_bin_16_GM000107, JX_bin_16_GM001204, JX_bin_16_GM000471, JX_bin_16_GM001347, JX_bin_16_GM000323, JX_bin_16_GM000472, JX_bin_16_GM000687, JX_bin_16_GM000798, JX_bin_16_GM001450